A KEGG organism pathway
Organism: Novosphingobium sp. EMRT-2 (Prokaryotes > Bacteria > Alphaproteobacteria > Novosphingobium)
Genes are placed on KEGG's reference pathway by orthology. The organism may not use every step.

[Reactions]
- 4-Maleylacetoacetate <=> 4-Fumarylacetoacetate (R03181, EC 5.2.1.2). Catalysed by maleylacetoacetate isomerase: maiA (FA702_12080).
- 4-Fumarylacetoacetate => Fumarate + Acetoacetate. Acetoacetate + Fumarate <=> 4-Fumarylacetoacetate + H2O (R01364, EC 3.7.1.2). Catalysed by fumarylacetoacetase: fahA (FA702_12085), FA702_19005; fumarylacetoacetate (FAA) hydrolase: FA702_07075.
- Acrylic acid => Propenoyl-CoA. Acetyl-CoA + Acrylic acid <=> Acetate + Propenoyl-CoA (R05509, EC 2.8.3.12). Catalysed by glutaconate CoA-transferase, subunit B: FA702_21050.
- Acrylamide => Acrylic acid. Acrylic acid + Ammonia <=> Acrylamide + H2O (R05551, EC 3.5.1.4). Catalysed by amidase: FA702_19530.
- Phenylacetaldehyde => Phenylacetic acid. Phenylacetaldehyde + NAD+ + H2O <=> Phenylacetic acid + NADH + H+ (R02536, EC 1.2.1.39). Catalysed by phenylacetaldehyde dehydrogenase: FA702_20740.
- 2-Phenylacetamide => Phenylacetic acid. 2-Phenylacetamide + H2O <=> Phenylacetic acid + Ammonia (R02540, EC 3.5.1.4). Catalysed by amidase: FA702_19530.

Name of this pathway: Styrene degradation - Novosphingobium sp. EMRT-2
KEGG pathway nor00643
Class: Metabolism > Xenobiotics biodegradation and metabolism
